Lactobacillus reuteri strain 107k (Tjmoutinho/Lactobacillus): Glutathione metabolism
Organism: Limosilactobacillus reuteri
4 reactions and 5 genes.
The model file names no subsystems; reactions are grouped by the subsystem or pathway that their identifiers have in BiGG, VMH, KEGG or MetaCyc, so a group may be only a fragment of its pathway.

1. L-cysteinylglycine dipeptidase, EC 3.4.11.1, 3.4.11.2, 3.4.11.23
   H2O + Cys-Gly ⇌ Glycine + L-Cysteine  (cytosol)
   Genes: 1598_._330_._peg_._864 or 1598_._330_._peg_._1102

2. L-Glutamate:L-cysteine gamma-ligase (ADP-forming), EC 6.3.2.2
   ATP + L-Glutamate + L-Cysteine → ADP + Phosphate + H+ + gamma-Glutamylcysteine  (cytosol)
   Genes: 1598_._330_._peg_._649 or 1598_._330_._peg_._874

3. glutathione gamma-glutamylaminopeptidase, EC 2.3.2.2, 3.4.19.13
   L-Glutamate + Cys-Gly → H2O + GSH  (cytosol)

4. Thiosulfate:thiol sulfurtransferase, EC 2.8.1.3
   2 GSH + H2S2O3 ⇌ H+ + Sulfite + Oxidized glutathione + H2S  (cytosol)
   Genes: 1598_._330_._peg_._1598